AGORA2 Escherichia coli KTE107: Ubiquinone and other terpenoid-quinone biosynthesis
Organism: Escherichia coli KTE107
28 reactions and 18 genes.

reaction | equation | compartment | EC | gene rule | PMID
oxidoreductase | 2-Octaprenyl-3-methyl-6-methoxy-1,4-benzoquinone + NADPH + O2 -> H2O + NADP+ + 2-Octaprenyl-3-methyl-5-hydroxy-6-methoxy-1,4-benzoquinone | cytosol | 1.14.13.- | 1182703.3.1135_16.peg | -
3-demethylubiquinone-9 3-o-methyltransferase | S-Adenosyl-L-methionine + 2-Octaprenyl-3-methyl-5-hydroxy-6-methoxy-1,4-benzoquinone <-> S-Adenosyl-L-homocysteine + Ubiquinone-8 | cytosol | 2.1.1.64 | 1182703.3.2862_11.peg or 1182703.3.2862_11.peg | -
S-adenosylmethione,2-demthylmenaquinone methyltransferase (menaquinone 7) | S-Adenosyl-L-homocysteine + Menaquinol 7 + NADP+ -> 2-Demethylmenaquinone 7 + S-Adenosyl-L-methionine + NADPH | cytosol | - | - | -
1,4-dihydroxy-2-naphthoate polyprenyltransferase | 2-Demethylmenaquinone 7 + CO2 + NADH + Diphosphate -> 1,4-Dihydroxy-2-naphthoate + all-trans-Heptaprenyl diphosphate + NAD+ | cytosol | 2.5.1.74 | - | -
1,4-dihydroxy-2-naphthoate octaprenyltransferase | 1,4-Dihydroxy-2-naphthoate + all-trans-Octaprenyl diphosphate -> 2-Demethylmenaquinone 8 + CO2 + H+ + Diphosphate | cytosol | - | 1182703.3.4735.peg | -
S-adenosylmethione:2-demthylmenaquinone methyltransferase (menaquinone 8) | 2-Demethylmenaquinone 8 + S-Adenosyl-L-methionine <-> S-Adenosyl-L-homocysteine + H+ + Menaquinone 8 | cytosol | - | 1182703.3.4638.peg | -
1,4-dihydroxy-2-naphthoate octaprenyltransferase | 1,4-Dihydroxy-2-naphthoate + H+ + all-trans-Octaprenyl diphosphate -> 2-Demethylmenaquinol 8 + CO2 + Diphosphate | cytosol | 2.5.1.74 | - | -
S-adenosylmethione:2-demthylmenaquinole methyltransferase (menaquinone 8) | 2-Demethylmenaquinol 8 + S-Adenosyl-L-methionine -> S-Adenosyl-L-homocysteine + H+ + Menaquinol 8 | cytosol | 2.1.1.163 | - | -
3-Dimethylubiquinonol 3-methyltransferase | 2-Octaprenyl-3-methyl-5-hydroxy-6-methoxy-1,4-benzoquinol + S-Adenosyl-L-methionine -> S-Adenosyl-L-homocysteine + H+ + Ubiquinol-8 | cytosol | 2.1.1.64 | - | -
2-octaprenyl-6-hydroxyphenol methylase | 2-Octaprenyl-6-hydroxyphenol + S-Adenosyl-L-methionine -> 2-Octaprenyl-6-methoxyphenol + S-Adenosyl-L-homocysteine + H+ | cytosol | 2.1.1.222, 2.1.1.64 | 1182703.3.2862_11.peg or 1182703.3.2862_11.peg | -
2-octaprenyl-6-methoxyphenol hydroxylase | 2-Octaprenyl-6-methoxyphenol + O2 -> 2-Octaprenyl-6-methoxy-1,4-benzoquinone + H2O | cytosol | 1.14.13.- | 1182703.3.3680.peg | -
2-octaprenyl-6-methoxyphenol hydroxylase (anaerobic) | 2-Octaprenyl-6-methoxyphenol + 2 ATP + 3 H2O + NAD+ -> 2-Octaprenyl-6-methoxy-1,4-benzoquinol + 2 ADP + 3 H+ + NADH + 2 phosphate | cytosol | 1.14.13.- | - | -
2-Octaprenyl-6-methoxy-benzoquinol methylase | 2-Octaprenyl-6-methoxy-1,4-benzoquinol + S-Adenosyl-L-methionine -> 2-Octaprenyl-3-methyl-6-methoxy- 1,4-benzoquinol + S-Adenosyl-L-homocysteine + H+ | cytosol | 2.1.1.201 | - | -
2-Octaprenyl-3-methyl-6-methoxy-1,4-benzoquinol hydroxylase (anaerobic) | 2-Octaprenyl-3-methyl-6-methoxy- 1,4-benzoquinol + 2 ATP + 3 H2O + NAD+ -> 2-Octaprenyl-3-methyl-5-hydroxy-6-methoxy-1,4-benzoquinol + 2 ADP + 3 H+ + NADH + 2 phosphate | cytosol | 1.14.13.- | - | -
Chorismate pyruvate lyase | chorismate -> 4-hydroxybenzoate + Pyruvate | cytosol | 4.1.3.40 | 1182703.3.35_1.peg | -
Hydroxybenzoate octaprenyltransferase | 4-hydroxybenzoate + all-trans-Octaprenyl diphosphate -> 3-Octaprenyl-4-hydroxybenzoate + Diphosphate | cytosol | 2.5.1.39 | 1182703.3.36_4.peg | -
Octaprenyl-hydroxybenzoate decarboxylase | 3-Octaprenyl-4-hydroxybenzoate + H+ -> 2-Octaprenylphenol + CO2 | cytosol | 4.1.1.- | 1182703.3.4646_6.peg | -
R04987 | 2-Octaprenylphenol + H+ + NADPH + O2 -> 2-Octaprenyl-6-hydroxyphenol + H2O + NADP+ | cytosol | 1.14.13.- | 1182703.3.3679.peg | -
2-Octaprenylphenol hydroxylase (anaerobic) | 2-Octaprenylphenol + 2 ATP + 3 H2O + NAD+ -> 2-Octaprenyl-6-hydroxyphenol + 2 ADP + 3 H+ + NADH + 2 phosphate | cytosol | - | - | -
2 succinyl 6 hydroxy 2 4 cyclohexadiene 1 carboxylate synthase | 2-Oxoglutarate + H+ + Isochorismate <-> 2-Succinyl-6-hydroxy-2,4-cyclohexadiene-1-carboxylate + CO2 + Pyruvate | cytosol | 4.2.99.20, 2.2.1.9 | - | -
O-succinylbenzoate-CoA synthase | 2-Succinyl-6-hydroxy-2,4-cyclohexadiene-1-carboxylate -> H2O + o-Succinylbenzoate | cytosol | 4.2.1.- | 1182703.3.2893.peg | -
o-succinylbenzoate-CoA ligase | ATP + CoA + o-Succinylbenzoate -> AMP + Diphosphate + O-Succinylbenzoyl-CoA | cytosol | 6.2.1.26 | 1182703.3.2892.peg | -
1,4-dihydroxy-2-naphthoyl-CoA synthase | H+ + O-Succinylbenzoyl-CoA -> 1,4-Dihydroxy-2-naphthoyl-CoA + H2O | cytosol | - | A1WS_RS10165 | -
1,4-dihydroxy-2-naphthoyl-CoA hydrolase | 1,4-Dihydroxy-2-naphthoyl-CoA + H2O -> CoA + 1,4-Dihydroxy-2-naphthoate + H+ | cytosol | - | 1182703.3.2313.peg | -
naphthoate synthase | O-Succinylbenzoyl-CoA -> CoA + 1,4-Dihydroxy-2-naphthoate | cytosol | 4.1.3.36 | 1182703.3.2894.peg | -
isochorismate synthase | chorismate <-> Isochorismate | cytosol | 5.4.99.6 | 1182703.3.1069.peg or 1182703.3.2897.peg | -
2-succinyl-5-enolpyruvyl-6-hydroxy-3-cyclohexene-1-carboxylic-acid synthase | 2-Oxoglutarate + H+ + Isochorismate -> 2-Succinyl-5-enolpyruvyl-6-hydroxy-3-cyclohexene-1-carboxylate + CO2 | cytosol | 2.2.1.9 | 1182703.3.2896.peg | -
2-succinyl-6-hydroxy-2,4-cyclohexadiene-1-carboxylate synthase | 2-Succinyl-5-enolpyruvyl-6-hydroxy-3-cyclohexene-1-carboxylate -> 2-Succinyl-6-hydroxy-2,4-cyclohexadiene-1-carboxylate + Pyruvate | cytosol | 4.2.99.20 | 1182703.3.2895.peg | -